Model Exported from COBRA Toolbox (duartetorreserick/Genome-scale_metabolic_reconstruction): Reactions with no subsystem (part 3 of 3)
Organism: an organism or community that the file does not name
310 reactions and 411 genes.

- NADP+ + 4alpha-carboxy-5alpha-cholesta-8-en-3beta-ol → NADPH + CO2 + 5alpha-cholesta-8-en-3-one in the cytosol. RXN-13926-CPD-8619/NADP//CPD-8620/CARBON-DIOXIDE/NADPH.45., encoded by G_PHVUL.009G084200 or G_PHVUL.011G053200 or G_PHVUL.001G000700.
- NADPH → 1,2-dihydro-beta-NADP in the cytosol. RXN-16765, no gene assigned.
- H+ + oxygen + 1,2-dihydro-beta-NADP → NADP+ + hydrogen peroxide in the cytosol. RXN-15116 (EC 1.6.3.5), encoded by G_PHVUL.005G055100 or G_PHVUL.006G102800. Rhea 40400.
- H2O + beta-D-fructose 2,6-bisphosphate → phosphate + beta-D-fructofuranose 6-phosphate in the cytosol. 3.1.3.46-RXN, encoded by G_PHVUL.008G259400 or G_PHVUL.006G069900. Rhea 17290; KEGG R00763.
- a [protein]-L-arginine + 2 S-adenosyl-L-methionine → 2 S-adenosyl-L-homocysteine + 2 H+ + a [protein]-Nomega,N'omega-dimethyl-L-arginine in the cytosol. RXN-17120 (EC 2.1.1.320), encoded by G_PHVUL.006G006200 or G_PHVUL.011G027550 or G_PHVUL.009G099900.
- citrate ⇌ D-threo-isocitrate in the cytosol. aconitate hydratase, putative / citrate hydro-lyase/aconitase, putative (EC 4.2.1.3), encoded by G_PHVUL.002G105000 or G_PHVUL.011G103700 or G_PHVUL.005G115100. Rhea 10339; KEGG R01324.
- H2O + CDP-choline → 2 H+ + phosphocholine + CMP in the cytosol. ADPRibase-Mn (EC 3.6.1.53), encoded by G_PHVUL.003G223562 or G_PHVUL.003G086900 or G_PHVUL.003G206000 or G_PHVUL.009G172700 or G_PHVUL.009G172800 or G_PHVUL.009G172900 or G_PHVUL.008G288700 or G_PHVUL.004G085676 or G_PHVUL.006G139300 or G_PHVUL.006G057600 or G_PHVUL.002G055900. Rhea 32487; KEGG R09538.
- NADP+ + 4alpha-carboxy-5alpha-cholesta-8,24-dien-3beta-ol ⇌ NADPH + CO2 + zymosterone in the cytosol. RXN66-318-CPD-4702/NADP//CPD-4581/CARBON-DIOXIDE/NADPH.45., encoded by G_PHVUL.001G000700 or G_PHVUL.011G053200 or G_PHVUL.009G084200.
- NAD+ + 4alpha-carboxy-5alpha-cholesta-8,24-dien-3beta-ol ⇌ NADH + CO2 + zymosterone in the cytosol. RXN66-318-CPD-4702/NAD//CPD-4581/CARBON-DIOXIDE/NADH.43., encoded by G_PHVUL.001G000700 or G_PHVUL.011G053200 or G_PHVUL.009G084200.
- H+ + NADPH + L-aspartate 4-semialdehyde → NADP+ + L-homoserine in the cytosol. HOMOSERDEHYDROG-RXN-HOMO-SER/NADP//L-ASPARTATE-SEMIALDEHYDE/NADPH/PROTON.53., encoded by G_PHVUL.011G012000 or G_PHVUL.L003537 or G_PHVUL.001G265600.
- H2O + coniferin → coniferyl alcohol + beta-D-glucopyranose in the cytosol. CONIFERIN-BETA-GLUCOSIDASE-RXN-CPD-1777/WATER//CONIFERYL-ALCOHOL/GLC.38., no gene assigned.
- dATP + phytyl monophosphate → phytyl diphosphate + dADP in the cytosol. RXN-7763-CPD-7025/DATP//PHYTYL-PYROPHOSPHATE/DADP.41., no gene assigned.
- D-sedoheptulose 7-phosphate + D-glyceraldehyde 3-phosphate ⇌ aldehydo-D-ribose 5-phosphate + D-xylulose 5-phosphate in the cytosol. 1TRANSKETO-RXN-D-SEDOHEPTULOSE-7-P/GAP//CPD-15895/XYLULOSE-5-PHOSPHATE.56., encoded by G_PHVUL.003G037400 or G_PHVUL.007G006600.
- aldehydo-D-ribose 5-phosphate ⇌ D-ribulose 5-phosphate in the cytosol. RIB5PISOM-RXN-CPD-15895//RIBULOSE-5P.23., encoded by G_PHVUL.007G036500 or G_PHVUL.006G099800 or G_PHVUL.006G122300 or G_PHVUL.006G100600 or G_PHVUL.002G234600.
- ATP + aldehydo-D-ribose 5-phosphate → H+ + AMP + 5-phospho-alpha-D-ribose 1-diphosphate in the cytosol. PRPPSYN-RXN-CPD-15895/ATP//PRPP/AMP/PROTON.31., encoded by G_PHVUL.010G040300 or G_PHVUL.003G228800 or G_PHVUL.006G033400 or G_PHVUL.002G150900.
- NAD+ + a secondary alcohol ⇌ H+ + NADH + a ketone in the cytosol. ADH (EC 1.1.1.1), encoded by G_PHVUL.009G149500 or G_PHVUL.009G134700 or G_PHVUL.011G018000 or G_PHVUL.L002337 or G_PHVUL.008G104700 or G_PHVUL.008G207700 or G_PHVUL.008G207800 or G_PHVUL.008G207900 or G_PHVUL.004G136700 or G_PHVUL.007G154200 or G_PHVUL.001G064000 or G_PHVUL.001G067300 or G_PHVUL.001G167100 or G_PHVUL.006G222201. Rhea 10743; KEGG R00624.
- NADP+ + a secondary alcohol ⇌ H+ + NADPH + a ketone in the cytosol. ALR3 (EC 1.1.1.184), encoded by G_PHVUL.008G052300 or G_PHVUL.006G123300. Rhea 19257; KEGG R03557.
- H2O + 2-methylacetoacetyl-CoA → H+ + CoA + 3-methyl-2-oxobutanoate in the cytosol. ACYL-COA-HYDROLASE-RXN-2-METHYL-ACETO-ACETYL-COA/WATER//2-KETO-ISOVALERATE/CO-A/PROTON.64., encoded by G_PHVUL.010G098200 or G_PHVUL.010G093700 or G_PHVUL.010G148100 or G_PHVUL.003G058900 or G_PHVUL.009G160000 or G_PHVUL.008G263600 or G_PHVUL.008G073300 or G_PHVUL.008G065700 or G_PHVUL.008G050200.
- alpha-D-mannopyranose 6-phosphate ⇌ beta-D-mannopyranose 6-phosphate in the cytosol. RXN-14815 (EC 5.1.3.-), encoded by G_PHVUL.010G163100 or G_PHVUL.003G143300 or G_PHVUL.009G238300 or G_PHVUL.004G005300 or G_PHVUL.006G109800 or G_PHVUL.002G295500 or G_PHVUL.002G031900 or G_PHVUL.002G162300.
- beta-D-mannopyranose 6-phosphate → alpha-D-mannose 1-phosphate in the cytosol. PHOSMANMUT-RXN-MANNOSE-1P//CPD-15711.22., encoded by G_PHVUL.008G068100 or G_PHVUL.007G094900 or G_PHVUL.002G096000.
- stearoyl-CoA + oxygen → hydrogen peroxide + (2E)-octadec-2-enoyl-CoA in the cytosol. RXN-11026-STEAROYL-COA/OXYGEN-MOLECULE//CPD-10262/HYDROGEN-PEROXIDE.58., encoded by G_PHVUL.010G076000 or G_PHVUL.003G222800 or G_PHVUL.009G116400 or G_PHVUL.011G116000 or G_PHVUL.004G026801 or G_PHVUL.006G061950 or G_PHVUL.002G056700 or G_PHVUL.002G254300 or G_PHVUL.002G254200.
- H2O + (2E)-octadec-2-enoyl-CoA → POLYMER-INST-L-3-HYDROXYACYL-COA-C14-H28 in the cytosol. ENOYL-COA-HYDRAT-RXN-POLYMER-INST-L-3-HYDROXYACYL-COA-C14-H28//CPD-10262/WATER.58., encoded by G_PHVUL.003G096400 or G_PHVUL.003G096500 or G_PHVUL.004G164800.
- NAD+ + POLYMER-INST-L-3-HYDROXYACYL-COA-C14-H28 → H+ + NADH + POLYMER-INST-3-KETOACYL-COA-C14-H28 in the cytosol. OHACYL-COA-DEHYDROG-RXN-POLYMER-INST-L-3-HYDROXYACYL-COA-C14-H28/NAD//POLYMER-INST-3-KETOACYL-COA-C14-H28/NADH/PROTON.94., encoded by G_PHVUL.003G096400 or G_PHVUL.003G096500 or G_PHVUL.004G164800.
- CoA + POLYMER-INST-3-KETOACYL-COA-C14-H28 → acetyl-CoA + palmitoyl-CoA in the cytosol. KETOACYLCOATHIOL-RXN-PALMITYL-COA/ACETYL-COA//POLYMER-INST-3-KETOACYL-COA-C14-H28/CO-A.66., encoded by G_PHVUL.007G236600 or G_PHVUL.003G011600.
- palmitoyl-CoA + oxygen → hydrogen peroxide + (2E)-hexadecenoyl-CoA in the cytosol. RXN-11026-PALMITYL-COA/OXYGEN-MOLECULE//CPD0-2117/HYDROGEN-PEROXIDE.58., encoded by G_PHVUL.010G076000 or G_PHVUL.003G222800 or G_PHVUL.009G116400 or G_PHVUL.011G116000 or G_PHVUL.004G026801 or G_PHVUL.006G061950 or G_PHVUL.002G056700 or G_PHVUL.002G254300 or G_PHVUL.002G254200.
- H2O + (2E)-hexadecenoyl-CoA → POLYMER-INST-L-3-HYDROXYACYL-COA-C12-H24 in the cytosol. ENOYL-COA-HYDRAT-RXN-POLYMER-INST-L-3-HYDROXYACYL-COA-C12-H24//CPD0-2117/WATER.58., encoded by G_PHVUL.003G096400 or G_PHVUL.003G096500 or G_PHVUL.004G164800.
- NAD+ + POLYMER-INST-L-3-HYDROXYACYL-COA-C12-H24 → H+ + NADH + POLYMER-INST-3-KETOACYL-COA-C12-H24 in the cytosol. OHACYL-COA-DEHYDROG-RXN-POLYMER-INST-L-3-HYDROXYACYL-COA-C12-H24/NAD//POLYMER-INST-3-KETOACYL-COA-C12-H24/NADH/PROTON.94., encoded by G_PHVUL.003G096400 or G_PHVUL.003G096500 or G_PHVUL.004G164800.
- CoA + POLYMER-INST-3-KETOACYL-COA-C12-H24 → acetyl-CoA + POLYMER-INST-Saturated-Fatty-Acyl-CoA-C10-H20 in the cytosol. KETOACYLCOATHIOL-RXN-POLYMER-INST-Saturated-Fatty-Acyl-CoA-C10-H20/ACETYL-COA//POLYMER-INST-3-KETOACYL-COA-C12-H24/CO-A.99., encoded by G_PHVUL.007G236600 or G_PHVUL.003G011600.
- oxygen + POLYMER-INST-Saturated-Fatty-Acyl-CoA-C10-H20 → hydrogen peroxide + POLYMER-INST-TRANS-D2-ENOYL-COA-C10-H20 in the cytosol. RXN-11026-POLYMER-INST-Saturated-Fatty-Acyl-CoA-C10-H20/OXYGEN-MOLECULE//POLYMER-INST-TRANS-D2-ENOYL-COA-C10-H20/HYDROGEN-PEROXIDE.121., encoded by G_PHVUL.010G076000 or G_PHVUL.003G222800 or G_PHVUL.009G116400 or G_PHVUL.011G116000 or G_PHVUL.004G026801 or G_PHVUL.006G061950 or G_PHVUL.002G056700 or G_PHVUL.002G254300 or G_PHVUL.002G254200.
- H2O + POLYMER-INST-TRANS-D2-ENOYL-COA-C10-H20 → POLYMER-INST-L-3-HYDROXYACYL-COA-C10-H20 in the cytosol. ENOYL-COA-HYDRAT-RXN-POLYMER-INST-L-3-HYDROXYACYL-COA-C10-H20//POLYMER-INST-TRANS-D2-ENOYL-COA-C10-H20/WATER.88., encoded by G_PHVUL.003G096400 or G_PHVUL.003G096500 or G_PHVUL.004G164800.
- NAD+ + POLYMER-INST-L-3-HYDROXYACYL-COA-C10-H20 → H+ + NADH + POLYMER-INST-3-KETOACYL-COA-C10-H20 in the cytosol. OHACYL-COA-DEHYDROG-RXN-POLYMER-INST-L-3-HYDROXYACYL-COA-C10-H20/NAD//POLYMER-INST-3-KETOACYL-COA-C10-H20/NADH/PROTON.94., encoded by G_PHVUL.003G096400 or G_PHVUL.003G096500 or G_PHVUL.004G164800.
- CoA + POLYMER-INST-3-KETOACYL-COA-C10-H20 → acetyl-CoA + lauroyl-CoA in the cytosol. KETOACYLCOATHIOL-RXN-LAUROYLCOA-CPD/ACETYL-COA//POLYMER-INST-3-KETOACYL-COA-C10-H20/CO-A.68., encoded by G_PHVUL.007G236600 or G_PHVUL.003G011600.
- oxygen + lauroyl-CoA → hydrogen peroxide + POLYMER-INST-TRANS-D2-ENOYL-COA-C8-H16 in the cytosol. RXN-11026-LAUROYLCOA-CPD/OXYGEN-MOLECULE//POLYMER-INST-TRANS-D2-ENOYL-COA-C8-H16/HYDROGEN-PEROXIDE.89., encoded by G_PHVUL.010G076000 or G_PHVUL.003G222800 or G_PHVUL.009G116400 or G_PHVUL.011G116000 or G_PHVUL.004G026801 or G_PHVUL.006G061950 or G_PHVUL.002G056700 or G_PHVUL.002G254300 or G_PHVUL.002G254200.
- H2O + POLYMER-INST-TRANS-D2-ENOYL-COA-C8-H16 → POLYMER-INST-L-3-HYDROXYACYL-COA-C8-H16 in the cytosol. ENOYL-COA-HYDRAT-RXN-POLYMER-INST-L-3-HYDROXYACYL-COA-C8-H16//POLYMER-INST-TRANS-D2-ENOYL-COA-C8-H16/WATER.86., encoded by G_PHVUL.003G096400 or G_PHVUL.003G096500 or G_PHVUL.004G164800.
- NAD+ + POLYMER-INST-L-3-HYDROXYACYL-COA-C8-H16 → H+ + NADH + POLYMER-INST-3-KETOACYL-COA-C8-H16 in the cytosol. OHACYL-COA-DEHYDROG-RXN-POLYMER-INST-L-3-HYDROXYACYL-COA-C8-H16/NAD//POLYMER-INST-3-KETOACYL-COA-C8-H16/NADH/PROTON.92., encoded by G_PHVUL.003G096400 or G_PHVUL.003G096500 or G_PHVUL.004G164800.
- CoA + POLYMER-INST-3-KETOACYL-COA-C8-H16 → acetyl-CoA + decanoyl-CoA in the cytosol. KETOACYLCOATHIOL-RXN-CPD-10267/ACETYL-COA//POLYMER-INST-3-KETOACYL-COA-C8-H16/CO-A.62., encoded by G_PHVUL.007G236600 or G_PHVUL.003G011600.
- H2O + decanoyl-CoA → H+ + CoA + decanoate in the cytosol. fatty-acid-CoA thioesterase (decanoate) (EC 3.1.2.2), encoded by G_PHVUL.008G050200 or G_PHVUL.008G065700 or G_PHVUL.008G073300 or G_PHVUL.008G263600 or G_PHVUL.009G160000 or G_PHVUL.003G058900 or G_PHVUL.010G148100 or G_PHVUL.010G093700 or G_PHVUL.010G098200.
- ATP + CoA + decanoate → AMP + diphosphate + decanoyl-CoA in the cytosol. ACYLCOASYN-RXN-CPD-3617/CO-A/ATP//CPD-10267/PPI/AMP.37., no gene assigned.
- oxygen + decanoyl-CoA → hydrogen peroxide + POLYMER-INST-TRANS-D2-ENOYL-COA-C6-H12 in the cytosol. RXN-11026-CPD-10267/OXYGEN-MOLECULE//POLYMER-INST-TRANS-D2-ENOYL-COA-C6-H12/HYDROGEN-PEROXIDE.84., encoded by G_PHVUL.010G076000 or G_PHVUL.003G222800 or G_PHVUL.009G116400 or G_PHVUL.011G116000 or G_PHVUL.004G026801 or G_PHVUL.006G061950 or G_PHVUL.002G056700 or G_PHVUL.002G254300 or G_PHVUL.002G254200.
- H2O + POLYMER-INST-TRANS-D2-ENOYL-COA-C6-H12 → POLYMER-INST-L-3-HYDROXYACYL-COA-C6-H12 in the cytosol. ENOYL-COA-HYDRAT-RXN-POLYMER-INST-L-3-HYDROXYACYL-COA-C6-H12//POLYMER-INST-TRANS-D2-ENOYL-COA-C6-H12/WATER.86., encoded by G_PHVUL.003G096400 or G_PHVUL.003G096500 or G_PHVUL.004G164800.
- NAD+ + POLYMER-INST-L-3-HYDROXYACYL-COA-C6-H12 → H+ + NADH + POLYMER-INST-3-KETOACYL-COA-C6-H12 in the cytosol. OHACYL-COA-DEHYDROG-RXN-POLYMER-INST-L-3-HYDROXYACYL-COA-C6-H12/NAD//POLYMER-INST-3-KETOACYL-COA-C6-H12/NADH/PROTON.92., encoded by G_PHVUL.003G096400 or G_PHVUL.003G096500 or G_PHVUL.004G164800.
- CoA + POLYMER-INST-3-KETOACYL-COA-C6-H12 → acetyl-CoA + octanoyl-CoA in the cytosol. KETOACYLCOATHIOL-RXN-CPD-196/ACETYL-COA//POLYMER-INST-3-KETOACYL-COA-C6-H12/CO-A.60., encoded by G_PHVUL.007G236600 or G_PHVUL.003G011600.
- H2O + octanoyl-CoA → H+ + CoA + octanoate in the cytosol. ACYL-COA-HYDROLASE-RXN-CPD-196/WATER//CPD-195/CO-A/PROTON.35., encoded by G_PHVUL.010G098200 or G_PHVUL.010G093700 or G_PHVUL.010G148100 or G_PHVUL.003G058900 or G_PHVUL.009G160000 or G_PHVUL.008G263600 or G_PHVUL.008G073300 or G_PHVUL.008G065700 or G_PHVUL.008G050200.
- ATP + octanoate + a soluble [acyl-carrier protein] → AMP + diphosphate + an octanoyl-[acp] in the cytosol. acyl-[acyl-carrier-protein] synthetase  (n-C8:0) (EC 6.2.1.47), encoded by G_PHVUL.003G051300 or G_PHVUL.001G265700 or G_PHVUL.011G056700 or G_PHVUL.009G058300. Rhea 28023.
- octanoyl-CoA + oxygen → hydrogen peroxide + POLYMER-INST-TRANS-D2-ENOYL-COA-C4-H8 in the cytosol. RXN-11026-CPD-196/OXYGEN-MOLECULE//POLYMER-INST-TRANS-D2-ENOYL-COA-C4-H8/HYDROGEN-PEROXIDE.81., encoded by G_PHVUL.010G076000 or G_PHVUL.003G222800 or G_PHVUL.009G116400 or G_PHVUL.011G116000 or G_PHVUL.004G026801 or G_PHVUL.006G061950 or G_PHVUL.002G056700 or G_PHVUL.002G254300 or G_PHVUL.002G254200.
- H2O + POLYMER-INST-TRANS-D2-ENOYL-COA-C4-H8 → POLYMER-INST-L-3-HYDROXYACYL-COA-C4-H8 in the cytosol. ENOYL-COA-HYDRAT-RXN-POLYMER-INST-L-3-HYDROXYACYL-COA-C4-H8//POLYMER-INST-TRANS-D2-ENOYL-COA-C4-H8/WATER.84., encoded by G_PHVUL.003G096400 or G_PHVUL.003G096500 or G_PHVUL.004G164800.
- NAD+ + POLYMER-INST-L-3-HYDROXYACYL-COA-C4-H8 → H+ + NADH + POLYMER-INST-3-KETOACYL-COA-C4-H8 in the cytosol. OHACYL-COA-DEHYDROG-RXN-POLYMER-INST-L-3-HYDROXYACYL-COA-C4-H8/NAD//POLYMER-INST-3-KETOACYL-COA-C4-H8/NADH/PROTON.90., encoded by G_PHVUL.003G096400 or G_PHVUL.003G096500 or G_PHVUL.004G164800.
- CoA + POLYMER-INST-3-KETOACYL-COA-C4-H8 → acetyl-CoA + hexanoyl-CoA in the cytosol. KETOACYLCOATHIOL-RXN-HEXANOYL-COA/ACETYL-COA//POLYMER-INST-3-KETOACYL-COA-C4-H8/CO-A.64., encoded by G_PHVUL.007G236600 or G_PHVUL.003G011600.
- H2O + hexanoyl-CoA → H+ + CoA + hexanoate in the cytosol. ACYL-COA-HYDROLASE-RXN-HEXANOYL-COA/WATER//HEXANOATE/CO-A/PROTON.42., encoded by G_PHVUL.010G098200 or G_PHVUL.010G093700 or G_PHVUL.010G148100 or G_PHVUL.003G058900 or G_PHVUL.009G160000 or G_PHVUL.008G263600 or G_PHVUL.008G073300 or G_PHVUL.008G065700 or G_PHVUL.008G050200.
- ATP + CoA + hexanoate → AMP + diphosphate + hexanoyl-CoA in the cytosol. RXN-19957-HEXANOATE/ATP/CO-A//HEXANOYL-COA/AMP/PPI.41., encoded by G_PHVUL.003G251300 or G_PHVUL.003G111400 or G_PHVUL.006G122900 or G_PHVUL.006G213700.
- oxygen + hexanoyl-CoA → hydrogen peroxide + trans-hex-2-enoyl-CoA in the cytosol. RXN-11026-HEXANOYL-COA/OXYGEN-MOLECULE//CPD0-2121/HYDROGEN-PEROXIDE.58., encoded by G_PHVUL.010G076000 or G_PHVUL.003G222800 or G_PHVUL.009G116400 or G_PHVUL.011G116000 or G_PHVUL.004G026801 or G_PHVUL.006G061950 or G_PHVUL.002G056700 or G_PHVUL.002G254300 or G_PHVUL.002G254200.
- H+ + NADPH + trans-hex-2-enoyl-CoA → NADP+ + hexanoyl-CoA in the cytosol. TRANSENOYLCOARED-RXN-HEXANOYL-COA/NADP//CPD0-2121/NADPH/PROTON.42., encoded by G_PHVUL.008G208700.
- H2O + hexanoyl-CoA → H+ + CoA + hexanoate in the cytosol. THIOESTER-RXN-HEXANOYL-COA/WATER//HEXANOATE/CO-A/PROTON.42., encoded by G_PHVUL.008G050200 or G_PHVUL.008G065700 or G_PHVUL.008G073300 or G_PHVUL.008G263600 or G_PHVUL.009G160000 or G_PHVUL.003G058900 or G_PHVUL.010G148100 or G_PHVUL.010G093700 or G_PHVUL.010G098200.
- ATP + CoA + hexanoate → AMP + diphosphate + hexanoyl-CoA in the cytosol. ACYLCOASYN-RXN-HEXANOATE/CO-A/ATP//HEXANOYL-COA/PPI/AMP.41., no gene assigned.
- H2O + octanoyl-CoA → H+ + CoA + octanoate in the cytosol. THIOESTER-RXN-CPD-196/WATER//CPD-195/CO-A/PROTON.35., encoded by G_PHVUL.008G050200 or G_PHVUL.008G065700 or G_PHVUL.008G073300 or G_PHVUL.008G263600 or G_PHVUL.009G160000 or G_PHVUL.003G058900 or G_PHVUL.010G148100 or G_PHVUL.010G093700 or G_PHVUL.010G098200.
- ATP + CoA + decanoate → AMP + diphosphate + decanoyl-CoA in the cytosol. RXN-19957-CPD-3617/ATP/CO-A//CPD-10267/AMP/PPI.37., encoded by G_PHVUL.003G251300 or G_PHVUL.003G111400 or G_PHVUL.006G122900 or G_PHVUL.006G213700.
- ATP + decanoate + a soluble [acyl-carrier protein] → AMP + diphosphate + a decanoyl-[acp] in the cytosol. RXN-16469-CPD-3617/ACP/ATP//Decanoyl-ACPs/AMP/PPI.40., encoded by G_PHVUL.009G058300 or G_PHVUL.011G056700.
- NAD+ + (S)-3-hydroxyhexanoyl-CoA → H+ + NADH + POLYMER-INST-3-KETOACYL-COA-C2-H4 in the cytosol. OHACYL-COA-DEHYDROG-RXN-OH-HEXANOYL-COA/NAD//POLYMER-INST-3-KETOACYL-COA-C2-H4/NADH/PROTON.67., encoded by G_PHVUL.003G096400 or G_PHVUL.003G096500 or G_PHVUL.004G164800.
- CoA + POLYMER-INST-3-KETOACYL-COA-C2-H4 → acetyl-CoA + butanoyl-CoA in the cytosol. KETOACYLCOATHIOL-RXN-BUTYRYL-COA/ACETYL-COA//POLYMER-INST-3-KETOACYL-COA-C2-H4/CO-A.63., encoded by G_PHVUL.007G236600 or G_PHVUL.003G011600.
- oxygen + butanoyl-CoA → crotonyl-CoA + hydrogen peroxide in the cytosol. RXN-11026-BUTYRYL-COA/OXYGEN-MOLECULE//CROTONYL-COA/HYDROGEN-PEROXIDE.60., encoded by G_PHVUL.010G076000 or G_PHVUL.003G222800 or G_PHVUL.009G116400 or G_PHVUL.011G116000 or G_PHVUL.004G026801 or G_PHVUL.006G061950 or G_PHVUL.002G056700 or G_PHVUL.002G254300 or G_PHVUL.002G254200.
- H+ + NADPH + crotonyl-CoA → NADP+ + butanoyl-CoA in the cytosol. TRANSENOYLCOARED-RXN-BUTYRYL-COA/NADP//CROTONYL-COA/NADPH/PROTON.44., encoded by G_PHVUL.008G208700.
- H+ + NADH + oxygen → NAD+ + hydrogen peroxide in the cytosol. RXN-10745-NADH/PROTON/OXYGEN-MOLECULE//HYDROGEN-PEROXIDE/NAD.51., encoded by G_PHVUL.003G106301 or G_PHVUL.003G184900 or G_PHVUL.009G224100 or G_PHVUL.009G159200 or G_PHVUL.008G100700 or G_PHVUL.007G196800 or G_PHVUL.006G090200 or G_PHVUL.002G160700 or G_PHVUL.002G293700 or G_PHVUL.002G279700.
- H2O + beta-D-glucopyranosyl abscisate → H+ + alpha-D-glucopyranose + 2-cis-abscisate in the cytosol. RXN-11469-CPD-7727/WATER//CPD-693/ALPHA-GLUCOSE/PROTON.45., no gene assigned.
- NADP+ + xylitol ⇌ H+ + NADPH + beta-D-xylopyranose in the cytosol. RXN-8773-XYLITOL/NADP//BETA-D-XYLOSE/NADPH/PROTON.41., encoded by G_PHVUL.008G091300.
- aldehydo-D-xylose ⇌ beta-D-xylopyranose in the cytosol. RXN-14503-CPD-15377//BETA-D-XYLOSE.25., no gene assigned.
- aldehydo-D-xylose ⇌ D-xylopyranose in the cytosol. RXN-14503, no gene assigned.
- H+ + H2O + (Z)-2-methylureidoacrylate peracid → CO2 + ammonium + (Z)-2-methyl-peroxyaminoacrylate in the cytosol. (Z)-2-methylureidoacrylate peracid amidohydrolase (EC 3.5.1.110), encoded by G_PHVUL.010G147700 or G_PHVUL.010G147800. Rhea 42621; KEGG R09950.
- a (3R)-3-hydroxyhexadecanoyl-[acp] → H2O + a (2E)-hexadec-2-enoyl-[acp] in the cytosol. 4.2.1.61-RXN (EC 2.3.1.85, 2.3.1.86, 4.2.1.59), encoded by G_PHVUL.002G207600 or G_PHVUL.006G207200. KEGG R04462.
- 2 H2O + dCTP → 2 H+ + 2 phosphate + dCMP in the cytosol. RXN-14024-DCTP/WATER//DCMP/Pi/PROTON.27., encoded by G_PHVUL.002G120700 or G_PHVUL.002G084900 or G_PHVUL.006G017211 or G_PHVUL.001G096900 or G_PHVUL.001G100100 or G_PHVUL.001G099900 or G_PHVUL.004G077550 or G_PHVUL.003G279000 or G_PHVUL.003G202500.
- 2 H2O + ATP → 2 H+ + 2 phosphate + AMP in the cytosol. ATP diphosphohydrolase (EC 3.6.1.5), encoded by G_PHVUL.002G120700 or G_PHVUL.002G084900 or G_PHVUL.006G017211 or G_PHVUL.001G096900 or G_PHVUL.001G100100 or G_PHVUL.001G099900 or G_PHVUL.004G077550 or G_PHVUL.003G279000 or G_PHVUL.003G202500. Rhea 20988; KEGG R00085.
- H2O + oxygen + benzaldehyde → H+ + benzoate + hydrogen peroxide in the cytosol. aryl-aldehyde:oxygen oxidoreductase (EC 1.2.3.9), encoded by G_PHVUL.002G066900 or G_PHVUL.002G311300 or G_PHVUL.006G098100 or G_PHVUL.001G009200 or G_PHVUL.004G168600 or G_PHVUL.008G210000 or G_PHVUL.008G209900 or G_PHVUL.L001845 or G_PHVUL.009G171700 or G_PHVUL.009G014800 or G_PHVUL.009G014900. KEGG R01489.
- H+ + NADH + L-aspartate 4-semialdehyde → NAD+ + L-homoserine in the cytosol. HOMOSERDEHYDROG-RXN-HOMO-SER/NAD//L-ASPARTATE-SEMIALDEHYDE/NADH/PROTON.51., encoded by G_PHVUL.011G012000 or G_PHVUL.L003537 or G_PHVUL.001G265600.
- ATP + 1-[18-hydroxyoeoyl]-2-[18-hydroxy-linoleoyl]-sn-glycerol → H+ + ADP + 1-[18-hydroxyoeoyl]-2-[18-hydroxy-lioleoyl]-sn-glycerol 3-phosphate in the cytosol. DIACYLGLYKIN-RXN-ATP/CPD-17375//CPD-17373/ADP/PROTON.36., encoded by G_PHVUL.003G185800 or G_PHVUL.003G149800 or G_PHVUL.009G206100 or G_PHVUL.009G206200 or G_PHVUL.005G108700 or G_PHVUL.005G101800 or G_PHVUL.011G155800 or G_PHVUL.011G101750 or G_PHVUL.011G110600 or G_PHVUL.008G012000 or G_PHVUL.008G058100 or G_PHVUL.001G097601 or G_PHVUL.002G276700.
- L-galactono-1,4-lactone + 2 an oxidized CycA1 cytochrome → 3 H+ + 2 a reduced CycA1 cytochrome + L-ascorbate in the cytosol. GALACTONOLACTONE-DEHYDROGENASE-RXN-CPD-330/Oxidized-CycA1-cytochromes//ASCORBATE/Reduced-CycA1-cytochromes/PROTON.79., encoded by G_PHVUL.007G247900.
- H+ + H2O + 2-iminoacetate → ammonium + glyoxylate in the cytosol. RXN-13329, no gene assigned. Rhea 33348; KEGG R10245.
- H+ + glyoxylate → CO2 + formaldehyde in the cytosol. PYRUVATE-DECARBOXYLASE-RXN-GLYOX/PROTON//FORMALDEHYDE/CARBON-DIOXIDE.42., encoded by G_PHVUL.010G078000 or G_PHVUL.008G095400 or G_PHVUL.006G177600.
- H2O + biochanin A-7-O-glucoside → H+ + alpha-D-glucopyranose + biochanin-A in the cytosol. RXN-4705-CPD-4563/WATER//BIOCHANIN-A/ALPHA-GLUCOSE/PROTON.49., no gene assigned.
- H2O + beta-D-fructofuranose 1-phosphate → phosphate + beta-D-fructofuranose in the cytosol. rxn12188 (EC 3.1.3.-), encoded by G_PHVUL.002G257400 or G_PHVUL.002G004200 or G_PHVUL.002G004300 or G_PHVUL.001G078300 or G_PHVUL.009G221900 or G_PHVUL.009G169900 or G_PHVUL.003G126200. Rhea 35604.
- H2O + a beta-D-glucosyl-N-acylsphingosine → alpha-D-glucopyranose + a sphingosine ceramide in the cytosol. GLUCOSYLCERAMIDASE-RXN-Glucosyl-acyl-sphingosines/WATER//N-Acylsphingosine/ALPHA-GLUCOSE.66., encoded by G_PHVUL.003G075400 or G_PHVUL.007G134300.
- NAD+ + S-(hydroxymethyl)glutathione → H+ + NADH + S-formylglutathione in the cytosol. RXN-2962-S-HYDROXYMETHYLGLUTATHIONE/NAD//CPD-548/NADH/PROTON.52., encoded by G_PHVUL.007G154200 or G_PHVUL.001G167100.
- NADPH + chlorophyll b → NADP+ + 71-hydroxychlorophyll a in the cytosol. RXN-7678-CPD-7016/NADP//CHLOROPHYLL-B/NADPH.35., encoded by G_PHVUL.011G185400 or G_PHVUL.004G163900.
- H2O + a beta-D-glucosyl-N-acylsphingosine → beta-D-glucopyranose + a sphingosine ceramide in the cytosol. GLUCOSYLCERAMIDASE-RXN-Glucosyl-acyl-sphingosines/WATER//N-Acylsphingosine/GLC.56., encoded by G_PHVUL.003G075400 or G_PHVUL.007G134300.
- ATP + a soluble [acyl-carrier protein] + laurate → AMP + diphosphate + a dodecanoyl-[acp] in the cytosol. RXN-16469-DODECANOATE/ACP/ATP//Dodecanoyl-ACPs/AMP/PPI.45., encoded by G_PHVUL.009G058300 or G_PHVUL.011G056700.
- H2O + palmitoleoyl-CoA → H+ + CoA + palmitoleate in the cytosol. ACYL-COA-HYDROLASE-RXN-CPD-10269/WATER//CPD-9245/CO-A/PROTON.38., encoded by G_PHVUL.010G098200 or G_PHVUL.010G093700 or G_PHVUL.010G148100 or G_PHVUL.003G058900 or G_PHVUL.009G160000 or G_PHVUL.008G263600 or G_PHVUL.008G073300 or G_PHVUL.008G065700 or G_PHVUL.008G050200.
- ATP + CoA + palmitoleate → AMP + diphosphate + palmitoleoyl-CoA in the cytosol. RXN-7904-CPD-9245/ATP/CO-A//CPD-10269/AMP/PPI.37., encoded by G_PHVUL.010G148300 or G_PHVUL.003G036600 or G_PHVUL.003G010600 or G_PHVUL.009G124800 or G_PHVUL.011G020200 or G_PHVUL.011G049400 or G_PHVUL.008G115400 or G_PHVUL.008G163100 or G_PHVUL.007G054900 or G_PHVUL.007G212500 or G_PHVUL.006G005400 or G_PHVUL.006G057300 or G_PHVUL.006G005500 or G_PHVUL.002G164000 or G_PHVUL.002G297800.
- H2O + palmitoleoyl-CoA → H+ + CoA + palmitoleate in the cytosol. THIOESTER-RXN-CPD-10269/WATER//CPD-9245/CO-A/PROTON.38., encoded by G_PHVUL.008G050200 or G_PHVUL.008G065700 or G_PHVUL.008G073300 or G_PHVUL.008G263600 or G_PHVUL.009G160000 or G_PHVUL.003G058900 or G_PHVUL.010G148100 or G_PHVUL.010G093700 or G_PHVUL.010G098200.
- H+ + NADH + (E)-2-hexenal → NAD+ + 1-hexanal in the cytosol. RXN-11696-HEXANAL/NAD//TRANS-2-HEXENAL/NADH/PROTON.41., encoded by G_PHVUL.010G039100 or G_PHVUL.010G038200 or G_PHVUL.010G039300 or G_PHVUL.010G038800 or G_PHVUL.003G060300 or G_PHVUL.005G069200 or G_PHVUL.008G004400.
- NADP+ + 1-hexanal ⇌ H+ + NADPH + (E)-2-hexenal in the cytosol. RXN-14535-HEXANAL/NADP//TRANS-2-HEXENAL/NADPH/PROTON.43., encoded by G_PHVUL.010G039200 or G_PHVUL.009G197800 or G_PHVUL.005G115400 or G_PHVUL.008G004400 or G_PHVUL.005G069200 or G_PHVUL.003G060300 or G_PHVUL.010G038800 or G_PHVUL.010G039300 or G_PHVUL.010G038200 or G_PHVUL.010G039100.
- H+ + NADPH + (E)-2-hexenal → NADP+ + 1-hexanal in the cytosol. RXN-11696-HEXANAL/NADP//TRANS-2-HEXENAL/NADPH/PROTON.43., encoded by G_PHVUL.010G039100 or G_PHVUL.010G038200 or G_PHVUL.010G039300 or G_PHVUL.010G038800 or G_PHVUL.003G060300 or G_PHVUL.005G069200 or G_PHVUL.008G004400.
- N-acetyl-D-glucosamine 1,6-bisphosphate + a phosphoacetylglucosamine mutase ⇌ a phosphorylated phosphoacetylglucosamine mutase + N-acetyl-alpha-D-glucosamine 1-phosphate in the cytosol. RXN-16426, encoded by G_PHVUL.002G003600.
- a phosphorylated phosphoacetylglucosamine mutase + N-acetyl-D-glucosamine 6-phosphate ⇌ N-acetyl-D-glucosamine 1,6-bisphosphate + a phosphoacetylglucosamine mutase in the cytosol. RXN-16425, encoded by G_PHVUL.002G003600.
- gamma-L-glutamyl-L-cysteine → L-cysteine + 5-oxo-L-proline in the cytosol. GAMMA-GLUTAMYLCYCLOTRANSFERASE-RXN-L-GAMMA-GLUTAMYLCYSTEINE//CYS/5-OXOPROLINE.43., encoded by G_PHVUL.009G103300 or G_PHVUL.008G163900.
- glutathione + L-cysteine → L-cysteinylglycine + gamma-L-glutamyl-L-cysteine in the cytosol. RXN-6601-GLUTATHIONE/CYS//L-GAMMA-GLUTAMYLCYSTEINE/CYS-GLY.50., no gene assigned.
- ATP + stearate + a soluble [acyl-carrier protein] → AMP + diphosphate + a stearoyl-[acp] in the cytosol. ACYLACPSYNTH-RXN-STEARIC_ACID/ACP/ATP//Stearoyl-ACPs/AMP/PPI.44., encoded by G_PHVUL.003G051300 or G_PHVUL.001G265700.
- H+ + a malonyl-[acp] + a palmitoyl-[acp] → CO2 + a soluble [acyl-carrier protein] + a 3-oxooctadecanoyl-[acp] in the cytosol. 3-OXOACYL-ACP-SYNTH-RXN-Palmitoyl-ACPs/MALONYL-ACP/PROTON//3-oxo-stearoyl-ACPs/CARBON-DIOXIDE/ACP.74., no gene assigned.
- ATP + palmitate + a soluble [acyl-carrier protein] → AMP + diphosphate + a palmitoyl-[acp] in the cytosol. ACYLACPSYNTH-RXN-PALMITATE/ACP/ATP//Palmitoyl-ACPs/AMP/PPI.42., encoded by G_PHVUL.003G051300 or G_PHVUL.001G265700.